592028.3 (emmamglass/ProbioticsAndWomensHealth): Pyruvate metabolism
Organism: Dialister invisus DSM 15470
8 reactions and 13 genes.
The model file names no subsystems; reactions are grouped by the subsystem or pathway that their identifiers have in BiGG, VMH, KEGG or MetaCyc, so a group may be only a fragment of its pathway.
Gene identifiers with a prefix, such as dho:Dia5BBH33_19140, appear to be sequence matches in KEGG and can belong to other species.

reaction | equation | compartment | EC | gene rule | PMID
Lactate Racemase | L-Lactate <=> D-Lactate | cytosol | 5.1.2.1 | dho:Dia5BBH33_19140 or dho:Dia5BBH33_12760 | -
Glyoxalase Ii | (R)-S-Lactoylglutathione + H2O <=> GSH + H+ + D-Lactate | cytosol | 3.1.2.6 | eol:Emtol_0390 or marr:BKP56_02665 or dho:Dia5BBH33_08070 or haxi:HAALTHF_35130n or pth:PTH_2688 | -
(R)-S-Lactoylglutathione methylglyoxal-lyase (isomerizing) | (R)-S-Lactoylglutathione <=> 2-Oxopropanal + GSH | cytosol | 4.4.1.5 | dho:Dia5BBH33_01910 | -
Acylphosphatase | Acetylphosphate + H2O => Phosphate + Acetate + H+ | cytosol | 3.6.1.7 | lko:ABN16_13575 | -
'malic' enzyme | NAD + L-Malate <=> NADH + CO2 + Pyruvate | cytosol | 1.1.1.38, 1.1.1.39 | cac:CA_C1589 or dho:Dia5BBH33_12490 | -
ATP:pyruvate, water phosphotransferase | H2O + ATP + Pyruvate => Phosphate + AMP + Phosphoenolpyruvate + 3 H+ | cytosol | 2.7.9.2 | dho:Dia5BBH33_00070 | -
Acetyl-CoA hydrolase | H2O + Acetyl-CoA => CoA + Acetate + H+ | cytosol | 3.1.2.1 | aex:Astex_0115 | -
(S)-Lactate Acetaldehyde-Lyase (Formate-Forming) | L-Lactate <=> Formate + Acetaldehyde | cytosol | 4.1.2.36 | - | -